Phenylalanine metabolism in Streptococcus agalactiae BSU248
Subsystem of AGORA2 Streptococcus agalactiae BSU248, a genome-scale metabolic model of Streptococcus agalactiae BSU248, version 2.01. It holds 11 reactions and 15 genes.

reaction | equation | compartment | EC | gene rule | PMID
3-deoxy-D-arabino-heptulosonate 7-phosphate synthetase | D-Erythrose 4-phosphate + H2O + Phosphoenolpyruvate => 2-Dehydro-3-deoxy-D-arabino-heptonate 7-phosphate + phosphate | cytosol | 4.1.2.15 | unknown gene and SAG0095_RS117375 and unknown gene | -
3-dehydroquinate synthase | 2-Dehydro-3-deoxy-D-arabino-heptonate 7-phosphate => 3-Dehydroquinate + phosphate | cytosol | 4.2.3.4 | WP_001195725.1 or SAG0095_RS119800 | -
3-dehydroquinate dehydratase, irreversible | 3-Dehydroquinate => 3-Dehydroshikimate + H2O | cytosol | 4.2.1.10 | SAG0095_RS119795 | -
shikimate dehydrogenase | 3-Dehydroshikimate + H+ + NADPH <=> NADP+ + Shikimate | cytosol | 1.1.1.25 | SAG0095_RS117405 or WP_001086864.1 | -
shikimate kinase | ATP + Shikimate => ADP + H+ + Shikimate 5-phosphate | cytosol | 2.7.1.71 | 1105279.3.901_1.peg | -
3-phosphoshikimate 1-carboxyvinyltransferase | Phosphoenolpyruvate + Shikimate 5-phosphate <=> 5-O-(1-Carboxyvinyl)-3-phosphoshikimate + phosphate | cytosol | 2.5.1.19 | 1105279.3.900_6.peg | -
chorismate synthase | 5-O-(1-Carboxyvinyl)-3-phosphoshikimate => chorismate + phosphate | cytosol | 4.2.3.5 | 1105279.3.289_9.peg | -
chorismate mutase | chorismate => Prephenate | cytosol | 5.4.99.5 | 1105279.3.2056_10.peg or 1105279.3.644_10.peg | -
L-arogenate:2-oxoglutarate aminotransferase | L-Arogenate + Oxaloacetate <=> L-aspartate + Prephenate | cytosol | 2.6.1.57 | 1105279.3.630_21.peg or 1105279.3.80_18.peg | -
Phenylalanine Transaminase | 2-Oxoglutarate + L-phenylalanine <=> L-glutamate + keto-phenylpyruvate | cytosol | 2.6.1.1, 2.6.1.42, 2.6.1.5, 2.6.1.57, 2.6.1.58, 2.6.1.9 | 1105279.3.630_21.peg or 1105279.3.80_18.peg | -
L-Phenylalanine Carboxy-Lyase | H+ + L-phenylalanine => CO2 + 2-phenylethanamine | cytosol | 4.1.1.28, 4.1.1.53 | WP_000019267.1 or SAG0095_RS115550 | -

Genes: 1105279.3.2056_10.peg, 1105279.3.644_10.peg, 1105279.3.289_9.peg, SAG0095_RS117375, WP_001195725.1, SAG0095_RS119800, SAG0095_RS119795, 1105279.3.630_21.peg, 1105279.3.80_18.peg, WP_000019267.1, SAG0095_RS115550, 1105279.3.900_6.peg, SAG0095_RS117405, WP_001086864.1, 1105279.3.901_1.peg